Nucleotide sugar metabolism in Bacillus cereus VD102
Subsystem of AGORA2 Bacillus cereus VD102, a genome-scale metabolic model of Bacillus cereus VD102, version 2.01. It holds 7 reactions and 13 genes.

1. S-adenosyl-L-methionine:dTDP-3-amino-3,4,6-trideoxy-alpha-D-glucopyranose 3-N,N-dimethyltransferase
   2 S-Adenosyl-L-methionine + dTDP-3-amino-3,4,6-trideoxy-alpha-D-glucose <=> 2 S-Adenosyl-L-homocysteine + dTDP-alpha-D-desosamine + 2 H+  (cytosol)
   Genes: WP_000428847.1 or IIK_RS18110

2. S-adenosyl-L-methionine:dTDP-4-oxo-2,6-dideoxy-L-mannose methyltransferase
   S-Adenosyl-L-methionine + dTDP-4-oxo-2,6-dideoxy-L-mannose <=> S-Adenosyl-L-homocysteine + dTDP-3-methyl-4-oxo-2,6-dideoxy-L-glucose + H+  (cytosol)
   Genes: WP_000428847.1 or IIK_RS18110

3. CDP-3,6-dideoxy-D-glucose 2-epimerase
   CDP-3,6-dideoxy-D-glucose <=> CDP-3,6-dideoxy-D-mannose  (cytosol)
   Genes: WP_000734426.1 or IIK_RS25965 or IIK_RS25600 or WP_000140134.1

4. ADP:glucose-1-phosphate adenylyltransferase
   ADP + D-Glucose 1-phosphate + H+ <=> ADP alpha-D-glucoside(2-) + phosphate  (cytosol)
   Genes: WP_000108787.1

5. Glucose-1-Phosphate Thymidylyltransferase, EC 2.7.7.24
   dTTP + D-Glucose 1-phosphate + H+ => dTDP-glucose(2-) + Diphosphate  (cytosol)
   Genes: IIK_RS18080

6. DTDPglucose 4, 6-Dehydratase, EC 4.2.1.46
   dTDP-glucose(2-) => dTDP-4-dehydro-6-deoxy-alpha-D-glucose(2-) + H2O  (cytosol)
   Genes: IIK_RS18070 or WP_001024147.1 or IIK_RS22060

7. ATP:D-ribose-5-phosphate 1-phosphotransferase
   ATP + alpha-D-Ribose 5-phosphate <=> ADP + H+ + D-Ribose 1,5-bisphosphate  (cytosol)
   Genes: IIK_RS25270 or WP_000280862.1

Genes: WP_000428847.1, IIK_RS18110, WP_000734426.1, IIK_RS25965, IIK_RS25600, WP_000140134.1, WP_000108787.1, IIK_RS18080, IIK_RS25270, WP_000280862.1, IIK_RS18070, WP_001024147.1, IIK_RS22060